One subsystem of ModelinRefCondition_biliverd (SystemsBioinformatics/cbmpy), a genome-scale metabolic model of an organism or community that the file does not name: 12 reactions.
The model file names no subsystems; reactions are grouped by the subsystem or pathway that their identifiers have in BiGG, VMH, KEGG or MetaCyc, so a group may be only a fragment of its pathway.

1. beta-D-Glucose-6-phosphate_NADP+ 1-oxoreductase, EC 1.1.1.363, 1.1.1.49
   D-Glucose 6-phosphate + Nicotinamide adenine dinucleotide phosphate -> H+ + Nicotinamide adenine dinucleotide phosphate - reduced + 6-phospho-D-glucono-1,5-lactone  (cytosol)

2. 6-phosphogluconolactonase, EC 3.1.1.31
   H2O + 6-phospho-D-glucono-1,5-lactone -> H+ + 6-Phospho-D-gluconate  (cytosol)

3. phosphogluconate dehydrogenase, EC 1.1.1.351, 1.1.1.44
   Nicotinamide adenine dinucleotide phosphate + 6-Phospho-D-gluconate -> CO2 + Nicotinamide adenine dinucleotide phosphate - reduced + D-Ribulose 5-phosphate  (cytosol)

4. ribose-5-phosphate isomerase, EC 5.3.1.6
   alpha-D-Ribose 5-phosphate <-> D-Ribulose 5-phosphate  (cytosol)

5. ribulose 5-phosphate 3-epimerase, EC 5.1.3.1
   D-Ribulose 5-phosphate <-> D-Xylulose 5-phosphate  (cytosol)

6. transketolase, EC 2.2.1.1
   alpha-D-Ribose 5-phosphate + D-Xylulose 5-phosphate <-> Glyceraldehyde 3-phosphate + Sedoheptulose 7-phosphate  (cytosol)

7. transaldolase, EC 2.2.1.2
   Glyceraldehyde 3-phosphate + Sedoheptulose 7-phosphate <-> D-Erythrose 4-phosphate + D-Fructose 6-phosphate  (cytosol)

8. Sedoheptulose 1,7-bisphosphate D-glyceraldehyde-3-phosphate-lyase, EC 4.1.2, 4.1.2.13
   Sedoheptulose 1,7-bisphosphate <-> D-Erythrose 4-phosphate + Dihydroxyacetone phosphate  (cytosol)

9. transketolase(2), EC 2.2.1.1
   D-Erythrose 4-phosphate + D-Xylulose 5-phosphate <-> Glyceraldehyde 3-phosphate + D-Fructose 6-phosphate  (cytosol)

10. phosphofructokinase (s7p), EC 2.7.1, 2.7.1.11
   ATP + Sedoheptulose 7-phosphate -> ADP + H+ + Sedoheptulose 1,7-bisphosphate  (cytosol)

11. sedoheptulose-bisphosphatase, EC 3.1.3.11, 3.1.3.37
   H2O + Sedoheptulose 1,7-bisphosphate -> Phosphate + Sedoheptulose 7-phosphate  (cytosol)

12. glucose 6-phosphate dehydrogenase
   D-Glucose 6-phosphate + Nicotinamide adenine dinucleotide phosphate -> H+ + Nicotinamide adenine dinucleotide phosphate - reduced + 6-phospho-D-glucono-1,5-lactone  (cytosol)

Subsystem: Pentose phosphate pathway